Glycerophospholipid metabolism in Limosilactobacillus mucosae
Subsystem of Limosilactobacillus_mucosae_MAG_01_testmultiplegenomes (TheMEMOLab/SalmonMicrobialGenomeAtlas_SMGA), a genome-scale metabolic model of Limosilactobacillus mucosae. It holds 29 reactions and 8 genes.

- 3-Hydroxypropanal + H+ + NADH <-> Propane-1,3-diol + NAD+ in the cytosol. 1,3-propanediol dehydrogenase, reversible, encoded by Limosilactobacillus_mucosae_MAG_01__testmultiplegenomes.RAST.CDS.584.
- 2 Phosphatidylglycerol (dioctadecanoyl, n-C18:0) <-> cardiolipin (tetraoctadecanoyl, n-C18:0) + Glycerol in the cytosol. stearoyl-cardiolipin synthase, no gene assigned.
- 1,2-Diacyl-sn-glycerol (dioctadecanoyl, n-C18:0) + ATP -> ADP + H+ + 1,2-dioctadecanoyl-sn-glycerol 3-phosphate in the cytosol. diacylglycerol kinase (n-C18:0), no gene assigned.
- H+ + 1,2-dioctadecanoyl-sn-glycerol 3-phosphate + Phosphatidylglycerol (dioctadecanoyl, n-C18:0) -> cardiolipin (tetraoctadecanoyl, n-C18:0) + H2O in the cytosol. cardiolipin hydrolase periplasm n C18 0, no gene assigned.
- CTP + H+ + 1,2-dioctadecanoyl-sn-glycerol 3-phosphate -> CDP-1,2-dioctadecanoylglycerol + Diphosphate in the cytosol. CDP-diacylglycerol synthetase (n-C18:0) (EC 2.7.7.41), no gene assigned.
- CDP-1,2-dioctadecanoylglycerol + Glycerol 3-phosphate -> CMP + H+ + Phosphatidylglycerophosphate (dioctadecanoyl, n-C18:0) in the cytosol. Phosphatidylglycerol synthase (n-C18:0) (EC 2.7.8.5), encoded by Limosilactobacillus_mucosae_MAG_01__testmultiplegenomes.RAST.CDS.215.
- CDP-1,2-dioctadecanoylglycerol + L-serine -> CMP + H+ + phosphatidylserine (dioctadecanoyl, n-C18:0) in the cytosol. Phosphatidylserine syntase (n-C18:0) (EC 2.7.8.8), no gene assigned.
- H+ + phosphatidylserine (dioctadecanoyl, n-C18:0) -> CO2 + phosphatidylethanolamine (dioctadecanoyl, n-C18:0) in the cytosol. Phosphatidylserine decarboxylase (n-C18:0) (EC 4.1.1.65), no gene assigned.
- Dodecanoyl-ACP (n-C12:0ACP) + Glycerol 3-phosphate -> 1-acyl-sn-glycerol 3-phosphate(2-) + acyl carrier protein in the cytosol. glycerol-3-phosphate acyltransferase (C12:0) (EC 2.3.1.15), encoded by Limosilactobacillus_mucosae_MAG_01__testmultiplegenomes.RAST.CDS.493 or Limosilactobacillus_mucosae_MAG_01__testmultiplegenomes.RAST.CDS.526.
- CoA + Palmitoyl-ACP (n-C16:0ACP) <-> acyl carrier protein + Palmitoyl-CoA (n-C16:0CoA) in the cytosol. hexadecanoyl-ACP[acyl-carrier-protein] transferase, encoded by Limosilactobacillus_mucosae_MAG_01__testmultiplegenomes.RAST.CDS.492.
- CoA + Octadecanoyl-ACP (n-C18:0ACP) <-> acyl carrier protein + Stearoyl-CoA (n-C18:0CoA) in the cytosol. stearyl-ACP[acyl-carrier-protein] transferase, encoded by Limosilactobacillus_mucosae_MAG_01__testmultiplegenomes.RAST.CDS.492 or Limosilactobacillus_mucosae_MAG_01__testmultiplegenomes.RAST.CDS.200.
- CoA + Myristoyl-ACP (n-C14:0ACP) <-> acyl carrier protein + Tetradecanoyl-CoA (n-C14:0CoA) in the cytosol. tetradecanoyl-ACP[acyl-carrier-protein] transferase, encoded by Limosilactobacillus_mucosae_MAG_01__testmultiplegenomes.RAST.CDS.492.
- Glycerol 3-phosphate + cis-tetradec-7-enoyl-[acyl-carrier protein] (n-C14:1) -> 1-tetradec-7-enoyl-sn-glycerol 3-phosphate + acyl carrier protein in the cytosol. glycerol-3-phosphate acyltransferase (C14:1) (EC 2.3.1.15), encoded by Limosilactobacillus_mucosae_MAG_01__testmultiplegenomes.RAST.CDS.493 or Limosilactobacillus_mucosae_MAG_01__testmultiplegenomes.RAST.CDS.526.
- Glycerol 3-phosphate + Palmitoyl-ACP (n-C16:0ACP) -> 1-hexadecanoyl-sn-glycerol 3-phosphate + acyl carrier protein in the cytosol. glycerol-3-phosphate acyltransferase (C16:0) (EC 2.3.1.15), encoded by Limosilactobacillus_mucosae_MAG_01__testmultiplegenomes.RAST.CDS.526 or Limosilactobacillus_mucosae_MAG_01__testmultiplegenomes.RAST.CDS.493.
- Glycerol 3-phosphate + NAD+ <-> Dihydroxyacetone phosphate + H+ + NADH in the cytosol. Glycerol-3-Phosphate Dehydrogenase (NAD) (EC 1.1.1.8, 1.1.1.94), encoded by Limosilactobacillus_mucosae_MAG_01__testmultiplegenomes.RAST.CDS.162.
- Glycerol 3-phosphate + NADP+ -> Dihydroxyacetone phosphate + H+ + NADPH in the cytosol. glycerol-3-phosphate dehydrogenase (NADP) (EC 1.1.1.94), encoded by Limosilactobacillus_mucosae_MAG_01__testmultiplegenomes.RAST.CDS.162.
- Acetoacetyl-ACP + CO2 + CoA -> Acetyl-CoA + H+ + Malonyl-[acyl-carrier protein] in the cytosol. Malonyl-ACP synthase, encoded by Limosilactobacillus_mucosae_MAG_01__testmultiplegenomes.RAST.CDS.494.
- CDP-1,2-didodecanoylglycerol + Glycerol 3-phosphate -> CMP + H+ + Phosphatidylglycerophosphate (didodecanoyl, n-C12:0) in the cytosol. Phosphatidylglycerol synthase (n-C12:0) (EC 2.7.8.5), encoded by Limosilactobacillus_mucosae_MAG_01__testmultiplegenomes.RAST.CDS.215.
- CDP-1,2-ditetradecanoylglycerol + Glycerol 3-phosphate -> CMP + H+ + Phosphatidylglycerophosphate (ditetradecanoyl, n-C14:0) in the cytosol. Phosphatidylglycerol synthase (n-C14:0), encoded by Limosilactobacillus_mucosae_MAG_01__testmultiplegenomes.RAST.CDS.215.
- CDP-1,2-ditetradec-7-enoylglycerol + Glycerol 3-phosphate -> CMP + H+ + Phosphatidylglycerophosphate (ditetradec-7-enoyl, n-C14:1) in the cytosol. Phosphatidylglycerol synthase (n-C14:1), encoded by Limosilactobacillus_mucosae_MAG_01__testmultiplegenomes.RAST.CDS.215.
- CDP-1,2-dihexadecanoylglycerol + Glycerol 3-phosphate -> CMP + H+ + Phosphatidylglycerophosphate (dihexadecanoyl, n-C16:0) in the cytosol. Phosphatidylglycerol synthase (n-C16:0) (EC 2.7.8.5), encoded by Limosilactobacillus_mucosae_MAG_01__testmultiplegenomes.RAST.CDS.215.
- CDP-1,2-dihexadec-9-enoylglycerol + Glycerol 3-phosphate -> CMP + H+ + Phosphatidylglycerophosphate (dihexadec-9-enoyl, n-C16:1) in the cytosol. Phosphatidylglycerol synthase (n-C16:1) (EC 2.7.8.5), encoded by Limosilactobacillus_mucosae_MAG_01__testmultiplegenomes.RAST.CDS.215.
- CDP-1,2-dioctadec-11-enoylglycerol + Glycerol 3-phosphate -> CMP + H+ + Phosphatidylglycerophosphate (dioctadec-11-enoyl, n-C18:1) in the cytosol. Phosphatidylglycerol synthase (n-C18:1) (EC 2.7.8.5), encoded by Limosilactobacillus_mucosae_MAG_01__testmultiplegenomes.RAST.CDS.215.
- CDP-1,2-dianteisopentadecanoylglycerol (12-methyl-tetradecanoyl, anteiso-C15) + Glycerol 3-phosphate -> CMP + H+ + Phosphatidylglycerophosphate (12-methyl-tetradecanoyl, anteiso-C15) in the cytosol. anteisopentadecanoyl-CDPdiacylglycerolsn-glycerol-3-phosphate 3-phosphatidyltransferase, encoded by Limosilactobacillus_mucosae_MAG_01__testmultiplegenomes.RAST.CDS.215.
- CDP-1,2-dianteisoheptadecanoylglycerol (14-methyl-hexadecanoyl, anteiso-C17) + Glycerol 3-phosphate -> CMP + H+ + Phosphatidylglycerophosphate (14-methyl-hexadecanoyl, anteiso-C17) in the cytosol. anteisoheptadecanoyl-CDPdiacylglycerolsn-glycerol-3-phosphate 3-phosphatidyltransferase, encoded by Limosilactobacillus_mucosae_MAG_01__testmultiplegenomes.RAST.CDS.215.
- CDP-1,2-diisotetradecanoylglycerol (12-methyl-tridecanoyl, iso-C14) + Glycerol 3-phosphate -> CMP + H+ + Phosphatidylglycerophosphate (12-methyltridecanoyl, iso-C14) in the cytosol. isotetradecanoyl-CDPdiacylglycerolsn-glycerol-3-phosphate 3-phosphatidyltransferase, encoded by Limosilactobacillus_mucosae_MAG_01__testmultiplegenomes.RAST.CDS.215.
- CDP-1,2-diisopentadecanoylglycerol (13-methyl-tetradecanoyl, iso-C15) + Glycerol 3-phosphate -> CMP + H+ + Phosphatidylglycerophosphate (13-methyltetradecanoyl, iso-C15) in the cytosol. isopentadecanoyl-CDPdiacylglycerolsn-glycerol-3-phosphate 3-phosphatidyltransferase, encoded by Limosilactobacillus_mucosae_MAG_01__testmultiplegenomes.RAST.CDS.215.
- CDP-1,2-diisohexadecanoylglycerol (14-methyl-pentadecanoyl, iso-C16) + Glycerol 3-phosphate -> CMP + H+ + Phosphatidylglycerophosphate (14-methylpentadecanoyl, iso-C16) in the cytosol. isohexadecanoyl-CDPdiacylglycerolsn-glycerol-3-phosphate 3-phosphatidyltransferase, encoded by Limosilactobacillus_mucosae_MAG_01__testmultiplegenomes.RAST.CDS.215.
- CDP-1,2-diisoheptadecanoylglycerol (15-methyl-hexadecanoyl, iso-C17) + Glycerol 3-phosphate -> CMP + H+ + Phosphatidylglycerophosphate (15-methyl-hexadecanoyl, iso-C17) in the cytosol. isoheptadecanoyl-CDPdiacylglycerolsn-glycerol-3-phosphate 3-phosphatidyltransferase, encoded by Limosilactobacillus_mucosae_MAG_01__testmultiplegenomes.RAST.CDS.215.